thioredoxin pathway in an organism or community that the file does not name
Subsystem of Scybalousia_sp900543675_corn_gapFilled_adapted (ParkinsonLab/Chicken_microbiome), a genome-scale metabolic model of an organism or community that the file does not name. It holds 3 reactions and 1 gene.
The model file names no subsystems; reactions are grouped by the subsystem or pathway that their identifiers have in BiGG, VMH, KEGG or MetaCyc, so a group may be only a fragment of its pathway.

1. NADPH:oxidized-thioredoxin oxidoreductase, EC 1.8.1.9, 1.6.4.5
   H+ + NADPH + trdox => NADP + trdrd  (cytosol)
   Genes: k141_468_33121_33984
   KEGG R02016; MetaNetX MNXR104766

2. L-cysteine,glutathione:NADP+ oxidoreductase (disulfide-forming), EC 1.8.1.9, 1.6.4.5
   NADPH + S-Glutathionyl-L-cysteine => NADP + GSH + L-Cysteine  (cytosol)
   Genes: k141_468_33121_33984
   KEGG R00900; MetaNetX MNXR106738

3. methaneselenol:NADP+ oxidoreductase, EC 1.8.1.9, 1.6.4.5
   2 H+ + 2 NADPH + Methylselenic acid => 2 H2O + 2 NADP + Methaneselenol  (cytosol)
   Genes: k141_468_33121_33984